One subsystem of 1056 (emmaatlls/git_repository_emma), a genome-scale metabolic model of an organism or community that the file does not name: 14 reactions and 5 genes.
The model file names no subsystems; reactions are grouped by the subsystem or pathway that their identifiers have in BiGG, VMH, KEGG or MetaCyc, so a group may be only a fragment of its pathway.

1. Acetolactate synthase, EC 2.2.1.6
   (S)-2-Acetolactate + Thiamine diphosphate ⇌ Hydroxy ethyl Thiamin diphosphate + Pyruvate  (cytosol)
   Genes: LGNGDG_03651

2. O3-Acetyl-L-serine acetate-lyase (adding hydrogen sulfide)
   O-Acetyl-L-serine + Reduced thioredoxin + Thiosulfate → Acetate + L-Cysteine + Sulfite + Oxidized thioredoxin + H+  (cytosol)
   Genes: LGNGDG_01183

3. Aminopeptidase
   Gly asn L + H2O ⇌ L-Asparagine + Glycine  (cytosol)
   Genes: LGNGDG_01994

4. Aminopeptidase
   Gly asp L + H2O ⇌ L-Aspartate + Glycine  (cytosol)
   Genes: LGNGDG_01994

5. Aminopeptidase
   Ala L asp L + H2O ⇌ L-Alanine + L-Aspartate  (cytosol)
   Genes: LGNGDG_01994

6. Aminopeptidase
   H2O + H+ + Met L ala L C8H16N2O3S ⇌ L-Alanine + L-Methionine  (cytosol)
   Genes: LGNGDG_01994

7. Aminopeptidase
   Ala L glu L + H2O ⇌ L-Alanine + L-Glutamate  (cytosol)
   Genes: LGNGDG_01994

8. Aminopeptidase
   Gly glu L + H2O ⇌ L-Glutamate + Glycine  (cytosol)
   Genes: LGNGDG_01994

9. Ornithine transacetylase, EC 2.3.1.35
   N2-Acetyl-L-ornithine + L-Glutamate ⇌ N-Acetyl-L-glutamate + Ornithine  (cytosol)
   Genes: LGNGDG_00932

10. Aminopeptidase
   Gly pro L C7H12N2O3 + H2O → Glycine + H+ + L-Proline  (cytosol)
   Genes: LGNGDG_01994

11. Aminopeptidase
   H2O + Proline-histidine-glutamine tripeptide → L-Glutamate + L-Histidine + L-Proline  (cytosol)
   Genes: LGNGDG_01994

12. Aminopeptidase
   H2O + Serine-glutamine-glycine tripeptide → L-Glutamate + Glycine + L-Serine  (cytosol)
   Genes: LGNGDG_01994

13. Phospho-threonine phosphatase
   H2O + L-Threonine O-3-phosphate ⇌ Phosphate + L-Threonine  (cytosol)

14. PUTA3, EC 1.2.1.88, 1.5.1.12
   L-Glutamate 5-semialdehyde + H2O + NAD+ → L-Glutamate + 2 H+ + NADH  (cytosol)
   Genes: LGNGDG_01607

Genes: LGNGDG_03651, LGNGDG_01183, LGNGDG_01994, LGNGDG_00932, LGNGDG_01607

Subsystem: Amino Acid Metabolism